Pathway: Biosynthesis of amino acids - Lysinibacillus sphaericus
KEGG pathway lsp01230
Organism: Lysinibacillus sphaericus (Prokaryotes > Bacteria > Bacilli > Lysinibacillus)
Genes are placed on KEGG's reference pathway by orthology. The organism may not use every step.
Class: Pathway map

This map presents a modular architecture of the biosynthesis pathways of twenty amino acids, which may be viewed as consisting of the core part and its extensions. The core part is the KEGG module for conversion of three-carbon compounds from glyceraldehyde-3P to pyruvate, together with the pathways around serine and glycine. This KEGG module is the most conserved one in the KEGG MODULE database and is found in almost all the completely sequenced genomes. The extensions are the pathways containing the reaction modules RM001, RM033, RM032, and RM002 for biosynthesis of branched-chain amino acids (left) and basic amino acids (bottom), and the pathways for biosynthesis of histidine and aromatic amino acids (top right). It is interesting to note that the so-called essential amino acids that cannot be synthesized in human and other organisms generally appear in these extensions. Furthermore, the bottom extension of basic amino acids appears to be most divergent containing multiple pathways for lysine biosynthesis and multiple gene sets for arginine biosynthesis.

## Methionine biosynthesis, aspartate => homoserine => methionine (module M00017, complete in this genome)
1. L-Aspartate => 4-Phospho-L-aspartate. ATP + L-Aspartate <=> ADP + 4-Phospho-L-aspartate (R00480, EC 2.7.2.4). Catalysed by aspartate kinase: Bsph_2439, Bsph_4056.
2. 4-Phospho-L-aspartate => L-Aspartate 4-semialdehyde. L-Aspartate 4-semialdehyde + Orthophosphate + NADP+ <=> 4-Phospho-L-aspartate + NADPH + H+ (R02291, EC 1.2.1.11). Catalysed by aspartate-semialdehyde dehydrogenase: Bsph_1612.
3. L-Aspartate 4-semialdehyde => L-Homoserine. L-Homoserine + NAD+ <=> L-Aspartate 4-semialdehyde + NADH + H+ (R01773, EC 1.1.1.3). Catalysed by homoserine dehydrogenase: Bsph_0843. Alternatively: L-Homoserine + NADP+ <=> L-Aspartate 4-semialdehyde + NADPH + H+ (R01775, EC 1.1.1.3). Catalysed by homoserine dehydrogenase: Bsph_0843.
4. L-Homoserine => O-Succinyl-L-homoserine. Succinyl-CoA + L-Homoserine <=> CoA + O-Succinyl-L-homoserine (R01777, EC 2.3.1.46). Catalysed by homoserine O-acetyltransferase/O-succinyltransferase: Bsph_2173; homoserine O-succinyltransferase/O-acetyltransferase: Bsph_3026.
5. O-Succinyl-L-homoserine => L-Cystathionine. O-Succinyl-L-homoserine + L-Cysteine <=> L-Cystathionine + Succinate (R03260, EC 2.5.1.48). Catalysed by cystathionine gamma-synthase: Bsph_3397.
6. From the product of step 3: L-Homoserine => O-Phospho-L-homoserine. ATP + L-Homoserine <=> ADP + O-Phospho-L-homoserine (R01771, EC 2.7.1.39). Catalysed by homoserine kinase: Bsph_4350.
7. O-Phospho-L-homoserine => L-Cystathionine. Reaction R13363. No gene is listed for this step.
8. L-Cystathionine => L-Homocysteine. L-Cystathionine + H2O <=> L-Homocysteine + Ammonia + Pyruvate (R01286, EC 4.4.1.13). Catalysed by cysteine-S-conjugate beta-lyase: Bsph_3398; cysteine-S-conjugate beta-lyase: patB (Bsph_0614).
9. L-Homocysteine => L-Methionine. 5-Methyltetrahydrofolate + L-Homocysteine <=> Tetrahydrofolate + L-Methionine (R00946, EC 2.1.1.13). Catalysed by 5-methyltetrahydrofolate--homocysteine methyltransferase: Bsph_0176; methionine synthase / methylenetetrahydrofolate reductase (NADH): Bsph_0175. Alternatively: 5-Methyltetrahydropteroyltri-L-glutamate + L-Homocysteine <=> Tetrahydropteroyltri-L-glutamate + L-Methionine (R04405, EC 2.1.1.14). Catalysed by 5-methyltetrahydropteroyltriglutamate--homocysteine methyltransferase: Bsph_2978, Bsph_2979.

## Histidine biosynthesis, PRPP => histidine (module M00026, complete in this genome)
1. 5-Phospho-alpha-D-ribose 1-diphosphate => 1-(5-Phospho-D-ribosyl)-ATP. 1-(5-Phospho-D-ribosyl)-ATP + Diphosphate <=> ATP + 5-Phospho-alpha-D-ribose 1-diphosphate (R01071, EC 2.4.2.17). Catalysed by ATP phosphoribosyltransferase: Bsph_0439; ATP phosphoribosyltransferase regulatory subunit: Bsph_0438.
2. 1-(5-Phospho-D-ribosyl)-ATP => Phosphoribosyl-AMP. 1-(5-Phospho-D-ribosyl)-ATP + H2O <=> Phosphoribosyl-AMP + Diphosphate (R04035, EC 3.6.1.31). Catalysed by phosphoribosyl-AMP cyclohydrolase / phosphoribosyl-ATP pyrophosphohydrolase: hisIE (Bsph_0444).
3. Phosphoribosyl-AMP => 5-(5-Phospho-D-ribosylaminoformimino)-1-(5-phosphoribosyl)-imidazole-4-carboxamide. Phosphoribosyl-AMP + H2O <=> 5-(5-Phospho-D-ribosylaminoformimino)-1-(5-phosphoribosyl)-imidazole-4-carboxamide (R04037, EC 3.5.4.19). Catalysed by phosphoribosyl-AMP cyclohydrolase / phosphoribosyl-ATP pyrophosphohydrolase: hisIE.
4. 5-(5-Phospho-D-ribosylaminoformimino)-1-(5-phosphoribosyl)-imidazole-4-carboxamide <=> N-(5'-Phospho-D-1'-ribulosylformimino)-5-amino-1-(5''-phospho-D-ribosyl)-4-imidazolecarboxamide (R04640, EC 5.3.1.16). Catalysed by phosphoribosylformimino-5-aminoimidazole carboxamide ribotide isomerase: Bsph_3877.
5. N-(5'-Phospho-D-1'-ribulosylformimino)-5-amino-1-(5''-phospho-D-ribosyl)-4-imidazolecarboxamide => D-erythro-1-(Imidazol-4-yl)glycerol 3-phosphate. N-(5'-Phospho-D-1'-ribulosylformimino)-5-amino-1-(5''-phospho-D-ribosyl)-4-imidazolecarboxamide + L-Glutamine <=> D-erythro-1-(Imidazol-4-yl)glycerol 3-phosphate + 1-(5'-Phosphoribosyl)-5-amino-4-imidazolecarboxamide + L-Glutamate (R04558, EC 4.3.2.10). Catalysed by imidazole glycerol-phosphate synthase subunit HisF: hisF (Bsph_0443); imidazole glycerol-phosphate synthase subunit HisH: hisH (Bsph_0442).
6. D-erythro-1-(Imidazol-4-yl)glycerol 3-phosphate => 3-(Imidazol-4-yl)-2-oxopropyl phosphate. D-erythro-1-(Imidazol-4-yl)glycerol 3-phosphate <=> 3-(Imidazol-4-yl)-2-oxopropyl phosphate + H2O (R03457, EC 4.2.1.19). Catalysed by imidazoleglycerol-phosphate dehydratase: Bsph_0441.
7. 3-(Imidazol-4-yl)-2-oxopropyl phosphate => L-Histidinol phosphate. L-Histidinol phosphate + 2-Oxoglutarate <=> 3-(Imidazol-4-yl)-2-oxopropyl phosphate + L-Glutamate (R03243, EC 2.6.1.9). Catalysed by histidinol-phosphate aminotransferase: Bsph_1963.
8. L-Histidinol phosphate => L-Histidinol. L-Histidinol phosphate + H2O <=> L-Histidinol + Orthophosphate (R03013, EC 3.1.3.15). Catalysed by histidinol-phosphatase (PHP family): Bsph_1650, Bsph_4155.
9. L-Histidinol => L-Histidinal. L-Histidinol + NAD+ <=> L-Histidinal + NADH + H+ (R03012, EC 1.1.1.23). Catalysed by histidinol dehydrogenase: Bsph_0440.
10. L-Histidinal => L-Histidine. L-Histidinal + H2O + NAD+ <=> L-Histidine + NADH + H+ (R01163, EC 1.1.1.23). Catalysed by histidinol dehydrogenase: Bsph_0440.

## Lysine biosynthesis, DAP dehydrogenase pathway, aspartate => lysine (module M00526, complete in this genome)
1. L-Aspartate => 4-Phospho-L-aspartate. Reaction R00480 (Bsph_2439, Bsph_4056), as in step 1 of module M00017.
2. 4-Phospho-L-aspartate => L-Aspartate 4-semialdehyde. Reaction R02291 (Bsph_1612), as in step 2 of module M00017.
3. L-Aspartate 4-semialdehyde => (2S,4S)-4-Hydroxy-2,3,4,5-tetrahydrodipicolinate. L-Aspartate 4-semialdehyde + Pyruvate <=> (2S,4S)-4-Hydroxy-2,3,4,5-tetrahydrodipicolinate + H2O (R10147, EC 4.3.3.7). Catalysed by 4-hydroxy-tetrahydrodipicolinate synthase: Bsph_0113, Bsph_1613.
4. (2S,4S)-4-Hydroxy-2,3,4,5-tetrahydrodipicolinate => 2,3,4,5-Tetrahydrodipicolinate. 2,3,4,5-Tetrahydrodipicolinate + NAD+ + H2O <=> (2S,4S)-4-Hydroxy-2,3,4,5-tetrahydrodipicolinate + NADH + H+ (R04198, EC 1.17.1.8). Catalysed by 4-hydroxy-tetrahydrodipicolinate reductase: Bsph_1979. Alternatively: 2,3,4,5-Tetrahydrodipicolinate + NADP+ + H2O <=> (2S,4S)-4-Hydroxy-2,3,4,5-tetrahydrodipicolinate + NADPH + H+ (R04199, EC 1.17.1.8). Catalysed by 4-hydroxy-tetrahydrodipicolinate reductase: Bsph_1979.
5. 2,3,4,5-Tetrahydrodipicolinate => L-2-Amino-6-oxoheptanedioate. L-2-Amino-6-oxoheptanedioate <=> 2,3,4,5-Tetrahydrodipicolinate + H2O (R04336). Non-enzymatic.
6. L-2-Amino-6-oxoheptanedioate => meso-2,6-Diaminoheptanedioate. meso-2,6-Diaminoheptanedioate + NADP+ + H2O <=> L-2-Amino-6-oxoheptanedioate + Ammonia + NADPH + H+ (R02755, EC 1.4.1.16). Catalysed by diaminopimelate dehydrogenase: Bsph_3035.
7. meso-2,6-Diaminoheptanedioate => L-Lysine. meso-2,6-Diaminoheptanedioate <=> L-Lysine + CO2 (R00451, EC 4.1.1.20). Catalysed by diaminopimelate decarboxylase: Bsph_1716.

## Tryptophan biosynthesis, chorismate => tryptophan (module M00023, complete in this genome)
1. Chorismate => Anthranilate. Chorismate + Ammonia <=> Anthranilate + Pyruvate + H2O (R00985, EC 4.1.3.27). Catalysed by anthranilate synthase component I: trpE (Bsph_3628); anthranilate synthase component II: Bsph_3627. Alternatively: Chorismate + L-Glutamine <=> Anthranilate + Pyruvate + L-Glutamate (R00986, EC 4.1.3.27). Catalysed by anthranilate synthase component I: trpE; anthranilate synthase component II: Bsph_3627.
2. Anthranilate => N-(5-Phospho-D-ribosyl)anthranilate. N-(5-Phospho-D-ribosyl)anthranilate + Diphosphate <=> Anthranilate + 5-Phospho-alpha-D-ribose 1-diphosphate (R01073, EC 2.4.2.18). Catalysed by anthranilate phosphoribosyltransferase: Bsph_3920.
3. N-(5-Phospho-D-ribosyl)anthranilate <=> 1-(2-Carboxyphenylamino)-1-deoxy-D-ribulose 5-phosphate (R03509, EC 5.3.1.24). Catalysed by phosphoribosylanthranilate isomerase: Bsph_3918.
4. 1-(2-Carboxyphenylamino)-1-deoxy-D-ribulose 5-phosphate => Indoleglycerol phosphate. 1-(2-Carboxyphenylamino)-1-deoxy-D-ribulose 5-phosphate <=> Indoleglycerol phosphate + CO2 + H2O (R03508, EC 4.1.1.48). Catalysed by indole-3-glycerol phosphate synthase: Bsph_3919.
5. Indoleglycerol phosphate => L-Tryptophan. L-Serine + Indoleglycerol phosphate <=> L-Tryptophan + D-Glyceraldehyde 3-phosphate + H2O (R02722, EC 4.2.1.20). Catalysed by tryptophan synthase alpha chain: Bsph_3916; tryptophan synthase beta chain: Bsph_3917.

## Glycolysis, core module involving three-carbon compounds (module M00002, complete in this genome)
1. Glycerone phosphate <=> D-Glyceraldehyde 3-phosphate. D-Glyceraldehyde 3-phosphate <=> Glycerone phosphate (R01015, EC 5.3.1.1). Catalysed by triosephosphate isomerase (TIM): Bsph_0466.
2. D-Glyceraldehyde 3-phosphate <=> 3-Phospho-D-glyceroyl phosphate. D-Glyceraldehyde 3-phosphate + Orthophosphate + NAD+ <=> 3-Phospho-D-glyceroyl phosphate + NADH + H+ (R01061, EC 1.2.1.12). Catalysed by glyceraldehyde 3-phosphate dehydrogenase (phosphorylating): Bsph_0464.
3. 3-Phospho-D-glyceroyl phosphate <=> 3-Phospho-D-glycerate. ATP + 3-Phospho-D-glycerate <=> ADP + 3-Phospho-D-glyceroyl phosphate (R01512, EC 2.7.2.3). Catalysed by phosphoglycerate kinase: Bsph_0465.
4. 3-Phospho-D-glycerate <=> 2-Phospho-D-glycerate. 2-Phospho-D-glycerate <=> 3-Phospho-D-glycerate (R01518, EC 5.4.2.11, 5.4.2.12). Catalysed by 2,3-bisphosphoglycerate-dependent phosphoglycerate mutase: Bsph_2554, Bsph_2621, Bsph_2678, Bsph_4468; 2,3-bisphosphoglycerate-independent phosphoglycerate mutase: Bsph_0467.
5. 2-Phospho-D-glycerate <=> Phosphoenolpyruvate. 2-Phospho-D-glycerate <=> Phosphoenolpyruvate + H2O (R00658, EC 4.2.1.11). Catalysed by enolase 1/2/3: Bsph_0468.
6. Phosphoenolpyruvate => Pyruvate. ATP + Pyruvate <=> ADP + Phosphoenolpyruvate (R00200, EC 2.7.1.40). Catalysed by pyruvate kinase: Bsph_4126, Bsph_4127.

## Ornithine biosynthesis, glutamate => ornithine (module M00028, complete in this genome)
1. L-Glutamate => N-Acetyl-L-glutamate. Acetyl-CoA + L-Glutamate <=> CoA + N-Acetyl-L-glutamate (R00259, EC 2.3.1.1). Catalysed by glutamate N-acetyltransferase / amino-acid N-acetyltransferase: argJ (Bsph_4194).
2. N-Acetyl-L-glutamate => N-Acetyl-L-glutamate 5-phosphate. ATP + N-Acetyl-L-glutamate <=> ADP + N-Acetyl-L-glutamate 5-phosphate (R02649, EC 2.7.2.8). Catalysed by acetylglutamate kinase: Bsph_4193.
3. N-Acetyl-L-glutamate 5-phosphate => N-Acetyl-L-glutamate 5-semialdehyde. N-Acetyl-L-glutamate 5-semialdehyde + Orthophosphate + NADP+ <=> N-Acetyl-L-glutamate 5-phosphate + NADPH + H+ (R03443, EC 1.2.1.38). Catalysed by N-acetyl-gamma-glutamyl-phosphate reductase: Bsph_4195.
4. N-Acetyl-L-glutamate 5-semialdehyde => N-Acetylornithine. N-Acetylornithine + 2-Oxoglutarate <=> N-Acetyl-L-glutamate 5-semialdehyde + L-Glutamate (R02283, EC 2.6.1.11). Catalysed by acetylornithine/N-succinyldiaminopimelate aminotransferase: Bsph_4192.
5. N-Acetylornithine => L-Ornithine. N-Acetylornithine + L-Glutamate <=> L-Ornithine + N-Acetyl-L-glutamate (R02282, EC 2.3.1.35). Catalysed by glutamate N-acetyltransferase / amino-acid N-acetyltransferase: argJ.

## Pentose phosphate pathway, non-oxidative phase, fructose-6P => ribose-5P (module M00007, complete in this genome)
1. D-Fructose 6-phosphate + D-Glyceraldehyde 3-phosphate <=> D-Erythrose 4-phosphate + D-Xylulose 5-phosphate (R01067, EC 2.2.1.1). Catalysed by transketolase: Bsph_1690.
2. D-Erythrose 4-phosphate + D-Fructose 6-phosphate <=> Sedoheptulose 7-phosphate + D-Glyceraldehyde 3-phosphate. Sedoheptulose 7-phosphate + D-Glyceraldehyde 3-phosphate <=> D-Erythrose 4-phosphate + D-Fructose 6-phosphate (R08575, EC 2.2.1.2). Catalysed by transaldolase: Bsph_0983.
3. Sedoheptulose 7-phosphate + D-Glyceraldehyde 3-phosphate <=> D-Ribose 5-phosphate + D-Xylulose 5-phosphate (R01641, EC 2.2.1.1). Catalysed by transketolase: Bsph_1690.
4. D-Xylulose 5-phosphate <=> D-Ribulose 5-phosphate. D-Ribulose 5-phosphate <=> D-Xylulose 5-phosphate (R01529, EC 5.1.3.1). Catalysed by ribulose-phosphate 3-epimerase: Bsph_1495.
5. D-Ribulose 5-phosphate <=> D-Ribose 5-phosphate. D-Ribose 5-phosphate <=> D-Ribulose 5-phosphate (R01056, EC 5.3.1.6). Catalysed by ribose 5-phosphate isomerase B: Bsph_1002.

## Serine biosynthesis, glycerate-3P => serine (module M00020, complete in this genome)
1. 3-Phospho-D-glycerate <=> 3-Phosphonooxypyruvate. 3-Phospho-D-glycerate + NAD+ <=> 3-Phosphonooxypyruvate + NADH + H+ (R01513, EC 1.1.1.95). Catalysed by D-3-phosphoglycerate dehydrogenase / 2-oxoglutarate reductase: Bsph_0386.
2. 3-Phosphonooxypyruvate <=> O-Phospho-L-serine. O-Phospho-L-serine + 2-Oxoglutarate <=> 3-Phosphonooxypyruvate + L-Glutamate (R04173, EC 2.6.1.52). Catalysed by phosphoserine aminotransferase: Bsph_3670.
3. O-Phospho-L-serine => L-Serine. O-Phospho-L-serine + H2O <=> L-Serine + Orthophosphate (R00582, EC 3.1.3.3). Catalysed by phosphoserine phosphatase: Bsph_0385.

## Citrate cycle, first carbon oxidation, oxaloacetate => 2-oxoglutarate (module M00010, complete in this genome)
1. Oxaloacetate + Acetyl-CoA => Citrate. Citrate + CoA <=> Acetyl-CoA + H2O + Oxaloacetate (R00351, EC 2.3.3.1). Catalysed by citrate synthase: Bsph_2971.
2. Citrate => Isocitrate. Citrate <=> cis-Aconitate + H2O (R01325, EC 4.2.1.3). Catalysed by aconitate hydratase: Bsph_3053. Then: Isocitrate <=> cis-Aconitate + H2O (R01900, EC 4.2.1.3). Catalysed by aconitate hydratase: Bsph_3053. Alternatively: Citrate <=> Isocitrate (R01324, EC 4.2.1.3). Catalysed by aconitate hydratase: Bsph_3053.
3. Isocitrate => 2-Oxoglutarate. Isocitrate + NADP+ <=> Oxalosuccinate + NADPH + H+ (R01899, EC 1.1.1.42). Catalysed by isocitrate dehydrogenase: Bsph_4121. Then: Oxalosuccinate <=> 2-Oxoglutarate + CO2 (R00268, EC 1.1.1.42). Catalysed by isocitrate dehydrogenase: Bsph_4121. Alternatively: Isocitrate + NADP+ <=> 2-Oxoglutarate + CO2 + NADPH + H+ (R00267, EC 1.1.1.42). Catalysed by isocitrate dehydrogenase: Bsph_4121.

## Proline biosynthesis, glutamate => proline (module M00015, complete in this genome)
1. L-Glutamate => L-Glutamyl 5-phosphate. ATP + L-Glutamate <=> ADP + L-Glutamyl 5-phosphate (R00239, EC 2.7.2.11). Catalysed by glutamate 5-kinase: Bsph_2230.
2. L-Glutamyl 5-phosphate => L-Glutamate 5-semialdehyde. L-Glutamate 5-semialdehyde + Orthophosphate + NADP+ <=> L-Glutamyl 5-phosphate + NADPH + H+ (R03313, EC 1.2.1.41). Catalysed by glutamate-5-semialdehyde dehydrogenase: Bsph_2229.
3. L-Glutamate 5-semialdehyde => (S)-1-Pyrroline-5-carboxylate. L-Glutamate 5-semialdehyde <=> (S)-1-Pyrroline-5-carboxylate + H2O (R03314). Non-enzymatic.
4. (S)-1-Pyrroline-5-carboxylate => L-Proline. L-Proline + NADP+ <=> (S)-1-Pyrroline-5-carboxylate + NADPH + H+ (R01251, EC 1.5.1.2). Catalysed by pyrroline-5-carboxylate reductase: Bsph_3417.

## Arginine biosynthesis, ornithine => arginine (module M00844, complete in this genome)
1. Carbamoyl phosphate + L-Ornithine => L-Citrulline. Carbamoyl phosphate + L-Ornithine <=> Orthophosphate + L-Citrulline (R01398, EC 2.1.3.3). Catalysed by ornithine carbamoyltransferase: Bsph_4093.
2. L-Citrulline + L-Aspartate => N-(L-Arginino)succinate. ATP + L-Citrulline + L-Aspartate <=> AMP + Diphosphate + N-(L-Arginino)succinate (R01954, EC 6.3.4.5). Catalysed by argininosuccinate synthase: Bsph_3411.
3. N-(L-Arginino)succinate => L-Arginine + Fumarate. N-(L-Arginino)succinate <=> Fumarate + L-Arginine (R01086, EC 4.3.2.1). Catalysed by argininosuccinate lyase: Bsph_0648, Bsph_3410.

## Cysteine biosynthesis, serine => cysteine (module M00021, complete in this genome)
1. L-Serine => O-Acetyl-L-serine. L-Serine + Acetyl-CoA <=> O-Acetyl-L-serine + CoA (R00586, EC 2.3.1.30). Catalysed by serine O-acetyltransferase: Bsph_0875, Bsph_4643.
2. O-Acetyl-L-serine + Hydrogen sulfide => L-Cysteine. O-Acetyl-L-serine + Hydrogen sulfide <=> L-Cysteine + Acetate (R00897, EC 2.5.1.47). Catalysed by cysteine synthase: Bsph_0093.

## Valine/isoleucine biosynthesis, pyruvate => valine / 2-oxobutanoate => isoleucine (module M00019, partly present)
1. Pyruvate => (S)-2-Acetolactate. (S)-2-Acetolactate + CO2 <=> 2 Pyruvate (R00226, EC 2.2.1.6). Catalysed by acetolactate synthase I/II/III large subunit: Bsph_3389, Bsph_4726; acetolactate synthase I/III small subunit: Bsph_3388.
2. (S)-2-Acetolactate <=> 3-Hydroxy-3-methyl-2-oxobutanoic acid (R05071, EC 1.1.1.86). Catalysed by ketol-acid reductoisomerase: Bsph_3387.
3. 3-Hydroxy-3-methyl-2-oxobutanoic acid => (R)-2,3-Dihydroxy-3-methylbutanoate. (R)-2,3-Dihydroxy-3-methylbutanoate + NADP+ <=> 3-Hydroxy-3-methyl-2-oxobutanoic acid + NADPH + H+ (R04440, EC 1.1.1.86). Catalysed by ketol-acid reductoisomerase: Bsph_3387.
- Alternative to steps 2-3: (S)-2-Acetolactate => (R)-2,3-Dihydroxy-3-methylbutanoate. (R)-2,3-Dihydroxy-3-methylbutanoate + NADP+ <=> (S)-2-Acetolactate + NADPH + H+ (R04439, EC 1.1.1.86). Catalysed by ketol-acid reductoisomerase: Bsph_3387.
4. (R)-2,3-Dihydroxy-3-methylbutanoate => 3-Methyl-2-oxobutanoic acid. (R)-2,3-Dihydroxy-3-methylbutanoate <=> 3-Methyl-2-oxobutanoic acid + H2O (R04441, EC 4.2.1.9). Catalysed by dihydroxy-acid dehydratase: Bsph_3390.
5. 3-Methyl-2-oxobutanoic acid <=> L-Valine. Reaction R01214. No gene is listed for this step.
6. New starting compound: 2-Oxobutanoate => (S)-2-Aceto-2-hydroxybutanoate. Pyruvate + 2-Oxobutanoate <=> (S)-2-Aceto-2-hydroxybutanoate + CO2 (R08648, EC 2.2.1.6). Catalysed by acetolactate synthase I/II/III large subunit: Bsph_3389, Bsph_4726; acetolactate synthase I/III small subunit: Bsph_3388.
7. (S)-2-Aceto-2-hydroxybutanoate <=> (R)-3-Hydroxy-3-methyl-2-oxopentanoate (R05069, EC 1.1.1.86). Catalysed by ketol-acid reductoisomerase: Bsph_3387.
8. (R)-3-Hydroxy-3-methyl-2-oxopentanoate => (R)-2,3-Dihydroxy-3-methylpentanoate. (R)-2,3-Dihydroxy-3-methylpentanoate + NADP+ <=> (R)-3-Hydroxy-3-methyl-2-oxopentanoate + NADPH + H+ (R05068, EC 1.1.1.86). Catalysed by ketol-acid reductoisomerase: Bsph_3387.
9. (R)-2,3-Dihydroxy-3-methylpentanoate => (S)-3-Methyl-2-oxopentanoic acid. (R)-2,3-Dihydroxy-3-methylpentanoate <=> (S)-3-Methyl-2-oxopentanoic acid + H2O (R05070, EC 4.2.1.9). Catalysed by dihydroxy-acid dehydratase: Bsph_3390.
10. (S)-3-Methyl-2-oxopentanoic acid <=> L-Isoleucine. Reaction R02199. No gene is listed for this step.

## Lysine biosynthesis, succinyl-DAP pathway, aspartate => lysine (module M00016, partly present)
1. L-Aspartate => 4-Phospho-L-aspartate. Reaction R00480 (Bsph_2439, Bsph_4056), as in step 1 of module M00017.
2. 4-Phospho-L-aspartate => L-Aspartate 4-semialdehyde. Reaction R02291 (Bsph_1612), as in step 2 of module M00017.
3. L-Aspartate 4-semialdehyde => (2S,4S)-4-Hydroxy-2,3,4,5-tetrahydrodipicolinate. Reaction R10147 (Bsph_0113, Bsph_1613), as in step 3 of module M00526.
4. (2S,4S)-4-Hydroxy-2,3,4,5-tetrahydrodipicolinate => 2,3,4,5-Tetrahydrodipicolinate. Reaction R04198 (Bsph_1979), as in step 4 of module M00526. Alternatively: Reaction R04199 (Bsph_1979), as in step 4 of module M00526.
5. 2,3,4,5-Tetrahydrodipicolinate => N-Succinyl-2-L-amino-6-oxoheptanedioate. Reaction R04365. No gene is listed for this step.
6. N-Succinyl-2-L-amino-6-oxoheptanedioate => N-Succinyl-LL-2,6-diaminoheptanedioate. N-Succinyl-LL-2,6-diaminoheptanedioate + 2-Oxoglutarate <=> N-Succinyl-2-L-amino-6-oxoheptanedioate + L-Glutamate (R04475, EC 2.6.1.17). Catalysed by acetylornithine/N-succinyldiaminopimelate aminotransferase: Bsph_4192.
7. N-Succinyl-LL-2,6-diaminoheptanedioate => LL-2,6-Diaminoheptanedioate. N-Succinyl-LL-2,6-diaminoheptanedioate + H2O <=> Succinate + LL-2,6-Diaminoheptanedioate (R02734, EC 3.5.1.18). Catalysed by succinyl-diaminopimelate desuccinylase: Bsph_1810, Bsph_2212, Bsph_4220, Bsph_4258.
8. LL-2,6-Diaminoheptanedioate => meso-2,6-Diaminoheptanedioate. Reaction R02735. No gene is listed for this step.
9. meso-2,6-Diaminoheptanedioate => L-Lysine. Reaction R00451 (Bsph_1716), as in step 7 of module M00526.

## Shikimate pathway, phosphoenolpyruvate + erythrose-4P => chorismate (module M00022, partly present)
1. Phosphoenolpyruvate + D-Erythrose 4-phosphate => 2-Dehydro-3-deoxy-D-arabino-heptonate 7-phosphate. Phosphoenolpyruvate + D-Erythrose 4-phosphate + H2O <=> 2-Dehydro-3-deoxy-D-arabino-heptonate 7-phosphate + Orthophosphate (R01826, EC 2.5.1.54). Catalysed by 3-deoxy-7-phosphoheptulonate synthase / chorismate mutase: Bsph_4201.
2. 2-Dehydro-3-deoxy-D-arabino-heptonate 7-phosphate => 3-Dehydroquinate. 2-Dehydro-3-deoxy-D-arabino-heptonate 7-phosphate <=> 3-Dehydroquinate + Orthophosphate (R03083, EC 4.2.3.4). Catalysed by 3-dehydroquinate synthase: Bsph_1961.
3. 3-Dehydroquinate => 3-Dehydroshikimate. 3-Dehydroquinate <=> 3-Dehydroshikimate + H2O (R03084, EC 4.2.1.10). Catalysed by 3-dehydroquinate dehydratase II: Bsph_3547.
4. 3-Dehydroshikimate => Shikimate. Shikimate + NADP+ <=> 3-Dehydroshikimate + NADPH + H+ (R02413, EC 1.1.1.25). Catalysed by shikimate dehydrogenase: Bsph_3851.
5. Shikimate => Shikimate 3-phosphate. ATP + Shikimate <=> ADP + Shikimate 3-phosphate (R02412, EC 2.7.1.71). Catalysed by shikimate kinase: Bsph_3610.
6. Shikimate 3-phosphate => 5-O-(1-Carboxyvinyl)-3-phosphoshikimate. Reaction R03460. No gene is listed for this step.
7. 5-O-(1-Carboxyvinyl)-3-phosphoshikimate => Chorismate. 5-O-(1-Carboxyvinyl)-3-phosphoshikimate <=> Chorismate + Orthophosphate (R01714, EC 4.2.3.5). Catalysed by chorismate synthase: Bsph_1960.

## Cysteine biosynthesis, methionine => cysteine (module M00609, partly present)
1. L-Methionine => S-Adenosyl-L-methionine. Orthophosphate + Diphosphate + S-Adenosyl-L-methionine <=> ATP + L-Methionine + H2O (R00177, EC 2.5.1.6). Catalysed by S-adenosylmethionine synthetase: Bsph_4251.
2. S-Adenosyl-L-methionine <=> S-Adenosyl-L-homocysteine (R10404, EC 2.1.1.-). Catalysed by putative AdoMet-dependent methyltransferase: smtA6 (Bsph_2667).
3. S-Adenosyl-L-homocysteine => S-Ribosyl-L-homocysteine. S-Adenosyl-L-homocysteine + H2O <=> S-Ribosyl-L-homocysteine + Adenine (R00194, EC 3.2.2.9). Catalysed by adenosylhomocysteine nucleosidase: Bsph_3858.
4. S-Ribosyl-L-homocysteine => L-Homocysteine. S-Ribosyl-L-homocysteine <=> (S)-4,5-Dihydroxypentane-2,3-dione + L-Homocysteine (R01291, EC 4.4.1.21). Catalysed by S-ribosylhomocysteine lyase: luxS (Bsph_1699).
5. L-Homocysteine => L-Cystathionine. Reaction R10305. No gene is listed for this step.
6. L-Cystathionine => L-Cysteine. Reaction R01001. No gene is listed for this step.

## Phenylalanine biosynthesis, chorismate => phenylpyruvate => phenylalanine (module M00024, partly present)
1. Chorismate <=> Prephenate (R01715, EC 5.4.99.5). Catalysed by chorismate mutase: Bsph_1962; chorismate mutase: pheB (Bsph_3944); 3-deoxy-7-phosphoheptulonate synthase / chorismate mutase: Bsph_4201.
2. Prephenate => Phenylpyruvate. Prephenate <=> Phenylpyruvate + H2O + CO2 (R01373, EC 4.2.1.51). Catalysed by prephenate dehydratase: Bsph_3943.
3. Phenylpyruvate => L-Phenylalanine. L-Phenylalanine + 2-Oxoglutarate <=> Phenylpyruvate + L-Glutamate (R00694, EC 2.6.1.1, 2.6.1.9). Catalysed by aspartate aminotransferase: Bsph_2073; histidinol-phosphate aminotransferase: Bsph_1963.

## Tyrosine biosynthesis, chorismate => HPP => tyrosine (module M00025, partly present)
1. Chorismate => Prephenate. Reaction R01715 (Bsph_1962, pheB, Bsph_4201), as in step 1 of module M00024.
2. Prephenate => 3-(4-Hydroxyphenyl)pyruvate. Prephenate + NAD+ <=> 3-(4-Hydroxyphenyl)pyruvate + CO2 + NADH + H+ (R01728, EC 1.3.1.12). Catalysed by prephenate dehydrogenase: Bsph_1964.
3. 3-(4-Hydroxyphenyl)pyruvate => L-Tyrosine. L-Tyrosine + 2-Oxoglutarate <=> 3-(4-Hydroxyphenyl)pyruvate + L-Glutamate (R00734, EC 2.6.1.1, 2.6.1.9). Catalysed by aspartate aminotransferase: Bsph_2073; histidinol-phosphate aminotransferase: Bsph_1963.

## Isoleucine biosynthesis, pyruvate => 2-oxobutanoate (module M00535, partly present)
1. Pyruvate => (R)-2-Methylmalate. Reaction R07399. No gene is listed for this step.
2. (R)-2-Methylmalate => 2-Methylmaleate. (R)-2-Methylmalate <=> 2-Methylmaleate + H2O (R03896, EC 4.2.1.35). Catalysed by 3-isopropylmalate/(R)-2-methylmalate dehydratase large subunit: Bsph_3384; 3-isopropylmalate/(R)-2-methylmalate dehydratase small subunit: Bsph_3383.
3. 2-Methylmaleate => D-erythro-3-Methylmalate. 2-Methylmaleate + H2O <=> D-erythro-3-Methylmalate (R03898, EC 4.2.1.35). Catalysed by 3-isopropylmalate/(R)-2-methylmalate dehydratase large subunit: Bsph_3384; 3-isopropylmalate/(R)-2-methylmalate dehydratase small subunit: Bsph_3383.
4. D-erythro-3-Methylmalate => 2-Oxobutanoate. 2-Oxobutanoate + CO2 + NADH + H+ <=> D-erythro-3-Methylmalate + NAD+ (R00994, EC 1.1.1.85). Catalysed by 3-isopropylmalate dehydrogenase: Bsph_3385.

## Further reactions
- 2,3,4,5-Tetrahydrodipicolinate => LL-2,6-Diaminoheptanedioate. LL-2,6-Diaminoheptanedioate + 2-Oxoglutarate <=> 2,3,4,5-Tetrahydrodipicolinate + L-Glutamate + H2O (R07613, EC 2.6.1.83). Catalysed by LL-diaminopimelate aminotransferase: Bsph_2846.
- L-Threonine => 2-Oxobutanoate. L-Threonine <=> 2-Oxobutanoate + Ammonia (R00996, EC 4.3.1.19). Catalysed by threonine dehydratase: Bsph_0932.
- L-Arginine => L-Ornithine + Urea. L-Arginine + H2O <=> L-Ornithine + Urea (R00551, EC 3.5.3.1). Catalysed by arginase: Bsph_1853, Bsph_4571.
- O-Phospho-L-homoserine => L-Threonine. O-Phospho-L-homoserine + H2O <=> L-Threonine + Orthophosphate (R01466, EC 4.2.3.1). Catalysed by threonine synthase: Bsph_4349.
- D-Fructose 1,6-bisphosphate <=> D-Glyceraldehyde 3-phosphate. D-Fructose 1,6-bisphosphate <=> Glycerone phosphate + D-Glyceraldehyde 3-phosphate (R01068, EC 4.1.2.13). Catalysed by fructose-bisphosphate aldolase, class II: Bsph_0982.
- L-Arogenate => L-Phenylalanine. L-Arogenate <=> L-Phenylalanine + H2O + CO2 (R00691, EC 4.2.1.51). Catalysed by prephenate dehydratase: Bsph_3943.
- D-Ribose 5-phosphate => 5-Phospho-alpha-D-ribose 1-diphosphate. ATP + D-Ribose 5-phosphate <=> AMP + 5-Phospho-alpha-D-ribose 1-diphosphate (R01049, EC 2.7.6.1). Catalysed by ribose-phosphate pyrophosphokinase: Bsph_0071.
- Pyruvate => Oxaloacetate. ATP + Pyruvate + HCO3- <=> ADP + Orthophosphate + Oxaloacetate (R00344, EC 6.4.1.1). Catalysed by pyruvate carboxylase: Bsph_1392.
- 3-Methyl-2-oxobutanoic acid => alpha-Isopropylmalate. alpha-Isopropylmalate + CoA <=> Acetyl-CoA + 3-Methyl-2-oxobutanoic acid + H2O (R01213, EC 2.3.3.13). Catalysed by 2-isopropylmalate synthase: Bsph_3386, Bsph_4426.
- alpha-Isopropylmalate => (2R,3S)-3-Isopropylmalate. (2R,3S)-3-Isopropylmalate <=> alpha-Isopropylmalate (R10170, EC 4.2.1.33). Catalysed by 3-isopropylmalate/(R)-2-methylmalate dehydratase large subunit: Bsph_3384; 3-isopropylmalate/(R)-2-methylmalate dehydratase small subunit: Bsph_3383.
- (2R,3S)-3-Isopropylmalate => 4-Methyl-2-oxopentanoate. (2R,3S)-3-Isopropylmalate + NAD+ <=> 4-Methyl-2-oxopentanoate + CO2 + NADH + H+ (R10052, EC 1.1.1.85). Catalysed by 3-isopropylmalate dehydrogenase: Bsph_3385.
- L-Aspartate <=> Oxaloacetate. L-Aspartate + 2-Oxoglutarate <=> Oxaloacetate + L-Glutamate (R00355, EC 2.6.1.1). Catalysed by aspartate aminotransferase: Bsph_2073.
- L-Aspartate => L-Asparagine. ATP + L-Aspartate + L-Glutamine + H2O <=> AMP + Diphosphate + L-Asparagine + L-Glutamate (R00578, EC 6.3.5.4). Catalysed by asparagine synthase (glutamine-hydrolysing): Bsph_0019, Bsph_4225.
- L-Glutamate => L-Glutamine. ATP + L-Glutamate + Ammonia <=> ADP + Orthophosphate + L-Glutamine (R00253, EC 6.3.1.2). Catalysed by glutamine synthetase: Bsph_1732.
- L-Threonine <=> Glycine. L-Threonine <=> Glycine + Acetaldehyde (R00751, EC 4.1.2.48). Catalysed by threonine aldolase: Bsph_2514.
- Glycine <=> L-Serine. 5,10-Methylenetetrahydrofolate + Glycine + H2O <=> Tetrahydrofolate + L-Serine (R00945, EC 2.1.2.1). Catalysed by glycine hydroxymethyltransferase: Bsph_1005.
- L-Serine => Pyruvate. L-Serine <=> Pyruvate + Ammonia (R00220, EC 4.3.1.17, 4.3.1.19). Catalysed by L-serine dehydratase: Bsph_1506, Bsph_1508; threonine dehydratase: Bsph_0932.
- (S)-1-Pyrroline-5-carboxylate => L-Proline. L-Proline + NAD+ <=> (S)-1-Pyrroline-5-carboxylate + NADH + H+ (R01248, EC 1.5.1.2). Catalysed by pyrroline-5-carboxylate reductase: Bsph_3417.
- O-Phospho-L-serine => L-Cysteine. O-Phospho-L-serine + Hydrogen sulfide <=> L-Cysteine + Orthophosphate (R07274, EC 2.5.1.47). Catalysed by cysteine synthase: Bsph_0093.
- L-Histidinol => L-Histidine. L-Histidinol + 2 NAD+ + H2O <=> L-Histidine + 2 NADH + 2 H+ (R01158, EC 1.1.1.23). Catalysed by histidinol dehydrogenase: Bsph_0440.

## Modules complete in this genome
- Lysine biosynthesis, DAP dehydrogenase pathway, aspartate => lysine (M00526)
- Serine biosynthesis, glycerate-3P => serine (M00020)
- Cysteine biosynthesis, serine => cysteine (M00021)
- Tryptophan biosynthesis, chorismate => tryptophan (M00023)
- Histidine biosynthesis, PRPP => histidine (M00026)
- Ornithine biosynthesis, glutamate => ornithine (M00028)
- Citrate cycle, first carbon oxidation, oxaloacetate => 2-oxoglutarate (M00010)
- Glycolysis, core module involving three-carbon compounds (M00002)
- PRPP biosynthesis, ribose-5P => PRPP (M00005)
- Pentose phosphate pathway, non-oxidative phase, fructose-6P => ribose-5P (M00007)
- Proline biosynthesis, glutamate => proline (M00015)
- Methionine biosynthesis, aspartate => homoserine => methionine (M00017)
- Threonine biosynthesis, aspartate => homoserine => threonine (M00018)
- Leucine biosynthesis, 2-oxoisovalerate => 2-oxoisocaproate (M00432)
- Arginine biosynthesis, ornithine => arginine (M00844)
